817.0 (lanl/friendlyNets): Propanoate metabolism
Organism: Bacteroides fragilis
7 reactions and 9 genes.
The model file names no subsystems; reactions are grouped by the subsystem or pathway that their identifiers have in BiGG, VMH, KEGG or MetaCyc, so a group may be only a fragment of its pathway.

1. (S)-methylmalonyl-CoA carboxy-lyase (propanoyl-CoA-forming), EC 4.1.1.41, 4.1.1.94, 7.2.4.3
   H+ + D-methylmalonyl-CoA -> CO2 + Propionyl-CoA  (cytosol)
   Genes: WP_005785564.1 or WP_005789543.1 or WP_264441068.1

2. propanoyl-CoA:formate C-propanoyltransferase, EC 2.3.1.-, 2.3.1.54
   2-Oxobutyrate + CoA <-> Formate + Propionyl-CoA  (cytosol)
   Genes: WP_005786073.1

3. propanoyl-CoA:phosphate propanoyltransferase, EC 2.3.1.-, 2.3.1.222, 2.3.1.8
   Phosphate + Propionyl-CoA <-> Propionyl phosphate + CoA  (cytosol)
   Genes: WP_005796541.1

4. glycerone-phosphate phosphate-lyase (methylglyoxal-forming), EC 4.2.3.3
   Glycerone-phosphate -> 2-Oxopropanal + Phosphate  (cytosol)
   Genes: WP_005790931.1

5. Propionyladenylate:CoA propionyltransferase, EC 6.2.1.1, 6.2.1.17
   Propionyladenylate + CoA -> AMP + H+ + Propionyl-CoA  (cytosol)
   Genes: WP_005784390.1

6. Propane-1,2-diol:NAD+ oxidoreductase, EC 1.1.1.77
   1,2-Propanediol + NAD <-> NADH + H+ + L-Lactaldehyde  (cytosol)
   Genes: WP_005801896.1

7. Propane-1,3-diol:NAD+ 1-oxidoreductase, EC 1.1.1.1, 1.1.1.202
   Propanal + NADH + H+ <-> Optal + NAD  (cytosol)
   Genes: WP_234080424.1